One subsystem of 2702.487 (emmamglass/bacterialvaginosis_interactions), a genome-scale metabolic model of Gardnerella vaginalis: 3 reactions and 2 genes.
The model file names no subsystems; reactions are grouped by the subsystem or pathway that their identifiers have in BiGG, VMH, KEGG or MetaCyc, so a group may be only a fragment of its pathway.
The model names genes by KEGG entries, such as gva:HMPREF0424_0214. These are probably homologs, not this organism's own genes.

reaction | equation | compartment | EC | gene rule | PMID
PYRIDOXINE-4-DEHYDROGENASE-RXN | Pyridoxol + NADP ⇌ Pyridoxal + NADPH + H+ | cytosol | 1.1.1.65 | gva:HMPREF0424_0214 | -
ATP:pyridoxal 5'-phosphotransferase | ATP + Pyridoxal ⇌ ADP + Pyridoxal phosphate + H+ | cytosol | 2.7.1.35 | - | -
O-Phospho-4-hydroxy-L-threonine phospho-lyase (adding water) | 4-(Phosphonooxy)-threonine + H2O → 4-Hydroxy-L-threonine + Phosphate | cytosol | 4.2.3.1 | gva:HMPREF0424_1019 | -

Subsystem: Vitamin B6 metabolism